iCV675 (Cecilio8422/iHol_GSMM): Cofactor and Prosthetic Group Biosynthesis
Organism: an organism or community that the file does not name
160 reactions and 122 genes.

1. 3-methyl-2-oxobutanoate hydroxymethyltransferase (MOHMT), EC 2.1.2.11
   3-Methyl-2-oxobutanoate + H2O + 5,10-Methylenetetrahydrofolate -> 2-Dehydropantoate + 5,6,7,8-Tetrahydrofolate  (boundary)
   Genes: RBRH_01640

2. 2-dehydropantoate 2-reductase (DPR), EC 1.1.1.169
   2-Dehydropantoate + H+ + Nicotinamide adenine dinucleotide phosphate - reduced -> Nicotinamide adenine dinucleotide phosphate + (R)-Pantoate  (boundary)
   Genes: RBRH_02852 or RBRH_02511

3. pantothenate synthase (PANTS), EC 6.3.2.1
   beta-Alanine + ATP + (R)-Pantoate -> AMP + H+ + (R)-Pantothenate + Diphosphate  (boundary)
   Genes: RBRH_03133

4. pantothenate kinase (PNTK), EC 2.7.1.33
   ATP + (R)-Pantothenate -> D-4'-Phosphopantothenate + ADP + H+  (boundary)
   Genes: RBRH_02227

5. phosphopantothenate-cysteine ligase (PPNCL2), EC 6.3.2.5
   D-4'-Phosphopantothenate + CTP + L-Cysteine -> N-((R)-4-Phosphopantothenoyl)-L-cysteine + CMP + H+ + Diphosphate  (boundary)
   Genes: RBRH_00938

6. phosphopantothenoylcysteine decarboxylase (PPCDC), EC 4.1.1.36
   N-((R)-4-Phosphopantothenoyl)-L-cysteine + H+ -> CO2 + Pantetheine 4'-phosphate  (boundary)
   Genes: RBRH_00938

7. pantetheine-phosphate adenylyltransferase (PTPATi), EC 2.7.7.3
   ATP + H+ + Pantetheine 4'-phosphate -> Dephospho-CoA + Diphosphate  (boundary)
   Genes: RBRH_02154

8. dephospho-CoA kinase (DPCOAK), EC 2.7.1.24
   ATP + Dephospho-CoA -> ADP + Coenzyme A + H+  (boundary)
   Genes: RBRH_03241

9. dihydrofolate reductase (DHFR), EC 1.5.1.3
   7,8-Dihydrofolate + H+ + Nicotinamide adenine dinucleotide phosphate - reduced <-> Nicotinamide adenine dinucleotide phosphate + 5,6,7,8-Tetrahydrofolate  (boundary)
   Genes: RBRH_01754

10. nicotinic acid mononucleotide pyrophosphorylase (NAMNPP), EC 2.4.2.11
   ATP + H2O + Nicotinate + 5-Phospho-alpha-D-ribose 1-diphosphate -> ADP + Nicotinate D-ribonucleotide + Phosphate + Diphosphate  (boundary)
   Genes: RBRH_02591

11. Cobinamide adenyltransferase (CBIAT), EC 2.5.1.17
   ATP + Cobinamide + H+ <-> Adenosyl cobinamide + Inorganic triphosphate  (boundary)
   Genes: RBRH_01656

12. cob(I)alamin adenosyltransferase (CBLAT), EC 2.5.1.17
   ATP + Cob(I)alamin + H+ <-> Adenosylcobalamin + Inorganic triphosphate  (boundary)
   Genes: RBRH_01656

13. para-aminobenzoate synthetase / 4-amino-4-deoxychorismate lyase (ADCS), EC 2.6.1.85
   chorismate + L-Glutamine -> 4-amino-4-deoxychorismate + L-Glutamate  (boundary)
   Genes: RBRH_01641

14. para-aminobenzoate synthetase / 4-amino-4-deoxychorismate lyase (ADCL), EC 4.1.3.38
   4-amino-4-deoxychorismate -> 4-Aminobenzoate + H+ + Pyruvate  (boundary)
   Genes: RBRH_01641

15. dihydropteroate synthase (DHPS2), EC 2.5.1.15
   4-Aminobenzoate + 6-hydroxymethyl-dihydropterin pyrophosphate -> Dihydropteroate + Diphosphate  (boundary)
   Genes: RBRH_01099

16. dihydrofolate synthase (DHFS), EC 6.3.2.12
   ATP + Dihydropteroate + L-Glutamate -> ADP + 7,8-Dihydrofolate + H+ + Phosphate  (boundary)
   Genes: RBRH_00189

17. 1-deoxy-D-xylulose 5-phosphate synthase (DXPS), EC 2.2.1.7
   Glyceraldehyde 3-phosphate + H+ + Pyruvate -> CO2 + 1-deoxy-D-xylulose 5-phosphate  (boundary)
   Genes: RBRH_01161 or RBRH_03430

18. 1-deoxy-D-xylulose reductoisomerase (DXPRIi), EC 1.1.1.267
   1-deoxy-D-xylulose 5-phosphate + H+ + Nicotinamide adenine dinucleotide phosphate - reduced -> 2-C-methyl-D-erythritol 4-phosphate + Nicotinamide adenine dinucleotide phosphate  (boundary)
   Genes: RBRH_03569

19. 2-C-methyl-D-erythritol 4-phosphate cytidylyltransferase (MEPCT), EC 2.7.7.60
   2-C-methyl-D-erythritol 4-phosphate + CTP + H+ -> 4-(cytidine 5'-diphospho)-2-C-methyl-D-erythritol + Diphosphate  (boundary)
   Genes: RBRH_03400

20. 4-(cytidine 5'-diphospho)-2-C-methyl-D-erythritol kinase (CDPMEK), EC 2.7.1.148
   4-(cytidine 5'-diphospho)-2-C-methyl-D-erythritol + ATP -> 2-phospho-4-(cytidine 5'-diphospho)-2-C-methyl-D-erythritol + ADP + H+  (boundary)
   Genes: RBRH_02148

21. 2-C-methyl-D-erythritol 2,4-cyclodiphosphate synthase (MECDPS), EC 4.6.1.12
   2-phospho-4-(cytidine 5'-diphospho)-2-C-methyl-D-erythritol -> 2-C-methyl-D-erythritol 2,4-cyclodiphosphate + CMP  (boundary)
   Genes: RBRH_03401

22. 2C-methyl-D-erythritol 2,4 cyclodiphosphate dehydratase (MECDPDH5)
   2-C-methyl-D-erythritol 2,4-cyclodiphosphate + 2 Flavodoxin reduced + H+ -> 2 flavodoxin semi oxidized + 1-hydroxy-2-methyl-2-(E)-butenyl 4-diphosphate + H2O  (boundary)
   Genes: unknown gene

23. 1-hydroxy-2-methyl-2-(E)-butenyl 4-diphosphate reductase (dmpp) (DMPPS), EC 1.17.1.2
   1-hydroxy-2-methyl-2-(E)-butenyl 4-diphosphate + H+ + Nicotinamide adenine dinucleotide - reduced -> Dimethylallyl diphosphate + H2O + Nicotinamide adenine dinucleotide  (boundary)
   Genes: RBRH_00920 or RBRH_03436

24. dimethylallyltranstransferase (DMATT), EC 2.5.1.1
   Dimethylallyl diphosphate + Isopentenyl diphosphate -> Geranyl diphosphate + Diphosphate  (boundary)
   Genes: RBRH_01162

25. geranyltranstransferase (GRTT), EC 2.5.1.10
   Geranyl diphosphate + Isopentenyl diphosphate -> Farnesyl diphosphate + Diphosphate  (boundary)
   Genes: RBRH_01162

26. Heme O synthase (HEMEOS), EC 2.5.1.-
   Farnesyl diphosphate + H2O + Protoheme -> Heme O + Diphosphate  (boundary)
   Genes: RBRH_02178

27. Octaprenyl pyrophosphate synthase (OCTDPS), EC 2.5.1.90
   Farnesyl diphosphate + 5 Isopentenyl diphosphate -> all-trans-Octaprenyl diphosphate + 5 Diphosphate  (boundary)
   Genes: RBRH_03235

28. Hydroxybenzoate octaprenyltransferase (HBZOPT), EC 2.5.1.39
   4-Hydroxybenzoate + all-trans-Octaprenyl diphosphate -> 3-Octaprenyl-4-hydroxybenzoate + Diphosphate  (boundary)
   Genes: RBRH_01663

29. Octaprenyl-hydroxybenzoate decarboxylase (OPHBDC), EC 4.1.1.98
   3-Octaprenyl-4-hydroxybenzoate + H+ -> 2-Octaprenylphenol + CO2  (boundary)
   Genes: RBRH_01423 and RBRH_02409

30. rxn03394, EC 1.14.13.-
   2-Octaprenylphenol + H+ + Nicotinamide adenine dinucleotide phosphate - reduced + O2 -> 2-Octaprenyl-6-hydroxyphenol + H2O + Nicotinamide adenine dinucleotide phosphate  (boundary)
   Genes: RBRH_02099

31. 2-octaprenyl-6-hydroxyphenol methylase (OHPHM), EC 2.1.1.222
   2-Octaprenyl-6-hydroxyphenol + S-Adenosyl-L-methionine -> 2-Octaprenyl-6-methoxyphenol + S-Adenosyl-L-homocysteine + H+  (boundary)
   Genes: RBRH_00056

32. 2-octaprenyl-6-methoxyphenol hydroxylase (OMPHHX)
   2-Octaprenyl-6-methoxyphenol + 0.5 O2 -> 2-Octaprenyl-6-methoxy-1,4-benzoquinol  (boundary)
   Genes: RBRH_02057

33. 2-Octaprenyl-6-methoxy-benzoquinol methylase (OMBZLM), EC 2.1.1.201
   2-Octaprenyl-6-methoxy-1,4-benzoquinol + S-Adenosyl-L-methionine -> 2-Octaprenyl-3-methyl-6-methoxy- 1,4-benzoquinol + S-Adenosyl-L-homocysteine + H+  (boundary)
   Genes: RBRH_02102

34. ubiquinone biosynthesis monooxygenase Coq7 (OMMBLHX)
   2-Octaprenyl-3-methyl-6-methoxy- 1,4-benzoquinol + 0.5 O2 -> 2-Octaprenyl-3-methyl-5-hydroxy-6-methoxy-1,4-benzoquinol  (boundary)
   Genes: RBRH_03267 or RBRH_02393

35. 3-Dimethylubiquinonol 3-methyltransferase (DMQMT), EC 2.1.1.64
   2-Octaprenyl-3-methyl-5-hydroxy-6-methoxy-1,4-benzoquinol + S-Adenosyl-L-methionine -> S-Adenosyl-L-homocysteine + H+ + Ubiquinol-8  (boundary)
   Genes: RBRH_00056

36. 2-Octaprenyl-3-methyl-6-methoxy-1,4-benzoquinol hydroxylase (anaerobic) (OMMBLHX3)
   2-Octaprenyl-3-methyl-6-methoxy- 1,4-benzoquinol + 2 ATP + 3 H2O + Nicotinamide adenine dinucleotide -> 2-Octaprenyl-3-methyl-5-hydroxy-6-methoxy-1,4-benzoquinol + 2 ADP + 3 H+ + Nicotinamide adenine dinucleotide - reduced + 2 Phosphate  (boundary)

37. 2-octaprenyl-6-methoxyphenol hydroxylase (anaerobic) (OMPHHX3)
   2-Octaprenyl-6-methoxyphenol + 2 ATP + 3 H2O + Nicotinamide adenine dinucleotide -> 2-Octaprenyl-6-methoxy-1,4-benzoquinol + 2 ADP + 3 H+ + Nicotinamide adenine dinucleotide - reduced + 2 Phosphate  (boundary)

38. Undecaprenyl diphosphate synthase (UDCPDPS), EC 2.5.1, 2.5.1.31, 2.5.1.
   Farnesyl diphosphate + 8 Isopentenyl diphosphate -> 8 Diphosphate + Undecaprenyl diphosphate  (boundary)
   Genes: RBRH_03571

39. 1-hydroxy-2-methyl-2-(E)-butenyl 4-diphosphate reductase (ipdp) (IPDPS), EC 1.17.1.2
   1-hydroxy-2-methyl-2-(E)-butenyl 4-diphosphate + H+ + Nicotinamide adenine dinucleotide - reduced -> H2O + Isopentenyl diphosphate + Nicotinamide adenine dinucleotide  (boundary)
   Genes: RBRH_00920 or RBRH_03436

40. Pyridoxine 5'-phosphate synthase (PDX5PS)
   1-deoxy-D-xylulose 5-phosphate + Nicotinamide adenine dinucleotide + O-Phospho-4-hydroxy-L-threonine -> CO2 + 2 H2O + H+ + Nicotinamide adenine dinucleotide - reduced + Pyridoxine 5'-phosphate + Phosphate  (boundary)
   Genes: RBRH_02052 and RBRH_02443

41. pyridoxine 5'-phosphate oxidase (PDX5POi), EC 1.4.3.5
   O2 + Pyridoxine 5'-phosphate -> Hydrogen peroxide + Pyridoxal 5'-phosphate  (boundary)
   Genes: RBRH_01081

42. D-alanine transaminase (ALATA_D2)
   D-Alanine + Pyridoxal 5'-phosphate -> Pyridoxamine 5'-phosphate + Pyruvate  (boundary)
   Genes: RBRH_01534

43. pyridoxamine 5'-phosphate oxidase (PYAM5PO), EC 1.4.3.5
   H2O + O2 + Pyridoxamine 5'-phosphate -> Hydrogen peroxide + Ammonium + Pyridoxal 5'-phosphate  (boundary)
   Genes: RBRH_01081

44. alanine transaminase (ALATA_L2)
   L-Alanine + Pyridoxal 5'-phosphate -> Pyridoxamine 5'-phosphate + Pyruvate  (boundary)
   Genes: RBRH_01534

45. hypothetical enyme (HYPOE), EC 3.1.3.74
   H2O + Pyridoxamine 5'-phosphate -> Phosphate + Pyridoxamine  (boundary)

46. pyridoxine 5'-phosphate oxidase (anaerboic (PDX5PO2)
   Nicotinamide adenine dinucleotide + Pyridoxine 5'-phosphate -> H+ + Nicotinamide adenine dinucleotide - reduced + Pyridoxal 5'-phosphate  (boundary)

47. thiazole phosphate synthesis (THZPSN3)
   ATP + dehydroglycine + 1-deoxy-D-xylulose 5-phosphate + H+ + IscS with bound sulfur + Nicotinamide adenine dinucleotide phosphate - reduced -> 4-Methyl-5-(2-phosphoethyl)-thiazole + AMP + CO2 + 2 H2O + IscS sulfur acceptor protein + Nicotinamide adenine dinucleotide phosphate + Diphosphate  (boundary)
   Genes: RBRH_03826 and unknown gene and RBRH_02308 and unknown gene

48. thiamine-phosphate diphosphorylase (TMPPP), EC 2.5.1.3
   2-Methyl-4-amino-5-hydroxymethylpyrimidine diphosphate + 4-Methyl-5-(2-phosphoethyl)-thiazole + H+ -> Diphosphate + Thiamin monophosphate  (boundary)
   Genes: RBRH_02305 or RBRH_03843

49. thiamine-phosphate kinase (TMPK), EC 2.7.4.16
   ATP + Thiamin monophosphate -> ADP + Thiamine diphosphate  (boundary)
   Genes: RBRH_03196

50. ISC Cysteine desulfuration (ICYSDS)
   L-Cysteine + IscS sulfur acceptor protein -> L-Alanine + IscS with bound sulfur  (boundary)
   Genes: RBRH_03826

51. 8-amino-7-oxononanoate synthase (AOXSr2), EC 2.3.1.47
   L-Alanine + Pimeloyl-[acyl-carrier protein] -> 8-Amino-7-oxononanoate + acyl carrier protein + CO2  (boundary)
   Genes: RBRH_02660

52. adenosylmethionine-8-amino-7-oxononanoate transaminase (AMAOTr), EC 2.6.1.62
   8-Amino-7-oxononanoate + S-Adenosyl-L-methionine <-> S-Adenosyl-4-methylthio-2-oxobutanoate + 7,8-Diaminononanoate  (boundary)
   Genes: RBRH_03101

53. dethiobiotin synthase (DBTS), EC 6.3.3.3
   ATP + CO2 + 7,8-Diaminononanoate -> ADP + Dethiobiotin + 3 H+ + Phosphate  (boundary)
   Genes: RBRH_03100

54. Biotin synthase (BTS5), EC 2.8.1.6
   [2Fe-2S] iron-sulfur cluster + S-Adenosyl-L-methionine + Dethiobiotin -> [2Fe-1S] desulfurated iron-sulfur cluster + Biotin + 5'-Deoxyadenosine + H+ + L-Methionine  (boundary)
   Genes: RBRH_02661 or RBRH_03099

55. SUF [2Fe-2S] regeneration (S2FE2SR)
   [2Fe-1S] desulfurated iron-sulfur cluster + ATP + H2O + SufBCD scaffold complex + SufSE with bound sulfur -> ADP + 5 H+ + Phosphate + SufBCD with bound [2Fe-2S] cluster + SufSE sulfur acceptor complex  (boundary)
   Genes: unknown gene

56. SUF [2Fe-2S] Synthesis II (S2FE2SS2)
   ATP + Flavin adenine dinucleotide reduced + 2 Fe2+ + H2O + SufBCD with bound [2Fe-2S] cluster + 2 SufSE with bound sulfur -> ADP + Flavin adenine dinucleotide oxidized + 7 H+ + Phosphate + SufBCD with two bound [2Fe-2S] clusters + 2 SufSE sulfur acceptor complex  (boundary)
   Genes: unknown gene

57. SUF [4Fe-4S] Reduction (S4FE4SR)
   Flavin adenine dinucleotide reduced + 2 H+ + SufBCD with two bound [2Fe-2S] clusters -> Flavin adenine dinucleotide oxidized + SufBCD with bound [4Fe-4S] cluster  (boundary)
   Genes: unknown gene

58. SUF [4Fe-4S] Transfer (S4FE4ST)
   4 H+ + SufBCD with bound [4Fe-4S] cluster -> [4Fe-4S] iron-sulfur cluster + SufBCD scaffold complex  (boundary)
   Genes: unknown gene

59. iron-sulfur cluster damage (peroxide, spontaneous) (FESD1s)
   2 [4Fe-4S] iron-sulfur cluster + Hydrogen peroxide + 2 H+ -> 2 [3Fe-4S] damaged iron-sulfur cluster + 2 Fe3+ + 2 H2O  (boundary)
   Genes: none (spontaneous)

60. iron-sulfur cluster damage (nitrous oxide, spontaneous) (FESD2s)
   2 [4Fe-4S] iron-sulfur cluster + 2 H+ + 2 Nitric oxide -> 2 [3Fe-4S] damaged iron-sulfur cluster + 2 Fe3+ + H2O + Nitrous oxide  (boundary)
   Genes: none (spontaneous)

61. Lipoate synthase (LIPOS)
   [4Fe-4S] iron-sulfur cluster + 2 S-Adenosyl-L-methionine + H+ + Nicotinamide adenine dinucleotide + octanoate (protein bound) -> [2Fe-2S] iron-sulfur cluster + 2 5'-Deoxyadenosine + 2 Fe2+ + lipoate (protein bound) + 2 L-Methionine + Nicotinamide adenine dinucleotide - reduced  (boundary)
   Genes: RBRH_02213 or RBRH_03512

62. 5'-deoxyadenosine nuclosidase (5DOAN)
   5'-Deoxyadenosine + H2O -> 5'-deoxyribose + Adenine  (boundary)
   Genes: RBRH_02988

63. Ferrochelatase (FCLT), EC 4.99.1.1
   Fe2+ + Protoporphyrin -> 2 H+ + Protoheme  (boundary)
   Genes: RBRH_01646

64. SUF [2Fe-2S] Synthesis (S2FE2SS)
   ATP + Flavin adenine dinucleotide reduced + 2 Fe2+ + H2O + SufBCD scaffold complex + 2 SufSE with bound sulfur -> ADP + Flavin adenine dinucleotide oxidized + 7 H+ + Phosphate + SufBCD with bound [2Fe-2S] cluster + 2 SufSE sulfur acceptor complex  (boundary)
   Genes: unknown gene

65. SUF [2Fe-2S] Transfer (S2FE2ST)
   4 H+ + SufBCD with bound [2Fe-2S] cluster -> [2Fe-2S] iron-sulfur cluster + SufBCD scaffold complex  (boundary)
   Genes: unknown gene

66. SUF Cysteine desulfuration (SCYSDS)
   L-Cysteine + SufSE sulfur acceptor complex -> L-Alanine + SufSE with bound sulfur  (boundary)
   Genes: unknown gene

67. sirohydrochlorin ferrochelatase (SHCHF), EC 4.99.1.4
   Fe2+ + sirohydrochlorin -> 3 H+ + Siroheme  (boundary)
   Genes: unknown gene

68. MoaD sulfuration (nadh, assumed) (MOADSUx)
   IscS with bound sulfur + MoaD Protein with bound AMP + Nicotinamide adenine dinucleotide - reduced -> AMP + IscS sulfur acceptor protein + MoaD Protein with thiocarboxylate + Nicotinamide adenine dinucleotide  (boundary)
   Genes: RBRH_03826 and (RBRH_00232 or RBRH_03671)

69. molybdopterin synthase (MPTS)
   cyclic pyranopterin monophosphate + Cu2+ + 2 MoaD Protein with thiocarboxylate -> 5 H+ + 2 MoaD Protein with carboxylate + molybdopterin  (boundary)
   Genes: (RBRH_00232 or RBRH_03671) and RBRH_03670

70. molybdopterin synthase sulfurylase (MPTSS)
   ATP + H+ + MoaD Protein with carboxylate -> MoaD Protein with bound AMP + Diphosphate  (boundary)
   Genes: RBRH_02200

71. molybdopterin adenylyltransferase (MPTAT), EC 2.7.7.75
   ATP + H+ + molybdopterin -> adenylated molybdopterin + Diphosphate  (boundary)
   Genes: RBRH_01750

72. bis-molybdenum cofactor synthase (BMOCOS)
   molybdenum cofactor + adenylated molybdopterin -> AMP + bis-molybdenum cofactor + Cu2+  (boundary)
   Genes: RBRH_02597 or RBRH_03672

73. bis-molybdopterin guanine dinucleotide synthase (single GDP) (BMOGDS1)
   bis-molybdenum cofactor + GTP + H+ -> bis-molybdopterin mono-guanine dinucleotide + Diphosphate  (boundary)
   Genes: RBRH_02598

74. bis-molybdopterin guanine dinucleotide synthase (BMOGDS2)
   bis-molybdopterin mono-guanine dinucleotide + GTP + H+ -> bis-molybdopterin guanine dinucleotide + Diphosphate  (boundary)
   Genes: RBRH_02598

75. tungsten bispterin cofactor synthase (BWCOS)
   adenylated molybdopterin + tungsten binding cofactor -> AMP + tungsten bispterin cofactor + Cu2+  (boundary)
   Genes: RBRH_02597 or RBRH_03672

76. tungsten bispterin guanine dinucleotide synthase (single GDP) (BWCOGDS1)
   tungsten bispterin cofactor + GTP + H+ -> tungsten bispterin cofactor mono-guanine dinucleotide + Diphosphate  (boundary)
   Genes: RBRH_02598

77. tungsten bispterin guanine dinucleotide synthase (BWCOGDS2)
   tungsten bispterin cofactor mono-guanine dinucleotide + GTP + H+ -> tungsten bispterin cofactor guanine dinucleotide + Diphosphate  (boundary)
   Genes: RBRH_02598

78. molybdenum cofactor synthase (MOCOS)
   2 H+ + Molybdate + adenylated molybdopterin -> AMP + Cu2+ + H2O + molybdenum cofactor  (boundary)
   Genes: RBRH_02597 or RBRH_03672

79. molybdopterin cytidine dinucleotide synthase (MOCDS)
   CTP + H+ + molybdenum cofactor -> molybdopterin cytosine dinucleotide + Diphosphate  (boundary)
   Genes: RBRH_02597 or RBRH_03672

80. molybdopterin guanine dinucleotide synthase (MOGDS)
   GTP + H+ + molybdenum cofactor -> molybdopterin guanine dinucleotide + Diphosphate  (boundary)
   Genes: RBRH_02598

81. tungsten pterin cofactor synthase (WCOS)
   2 H+ + adenylated molybdopterin + tungstate -> AMP + Cu2+ + H2O + tungsten binding cofactor  (boundary)
   Genes: RBRH_02597 or RBRH_03672

82. O-Phospho-4-hydroxy-L-threonine:2-oxoglutarate aminotransferase (OHPBAT), EC 2.6.1.52
   L-Glutamate + 2-Oxo-3-hydroxy-4-phosphobutanoate <-> 2-Oxoglutarate + O-Phospho-4-hydroxy-L-threonine  (boundary)
   Genes: RBRH_01712

83. 4-Hydroxy-L-threonine synthase (4HTHRS), EC 4.2.3, 4.2.3.1
   H2O + O-Phospho-4-hydroxy-L-threonine -> 4-Hydroxy-L-threonine + Phosphate  (boundary)
   Genes: RBRH_03673

84. Glutamyl-tRNA synthetase (GLUTRS), EC 6.1.1.17
   ATP + L-Glutamate + tRNA (Glu) -> AMP + L-Glutamyl-tRNA(Glu) + Diphosphate  (boundary)
   Genes: RBRH_02893

85. glutamyl-tRNA reductase (GLUTRR), EC 1.2.1.70
   L-Glutamyl-tRNA(Glu) + H+ + Nicotinamide adenine dinucleotide phosphate - reduced -> L-Glutamate 1-semialdehyde + Nicotinamide adenine dinucleotide phosphate + tRNA (Glu)  (boundary)
   Genes: RBRH_02403

86. glutamate-1-semialdehyde aminotransferase (G1SAT), EC 5.4.3.8
   L-Glutamate 1-semialdehyde <-> 5-Amino-4-oxopentanoate  (boundary)
   Genes: RBRH_01412

87. porphobilinogen synthase (PPBNGS), EC 4.2.1.24
   2 5-Amino-4-oxopentanoate -> 2 H2O + H+ + Porphobilinogen  (boundary)
   Genes: RBRH_02338

88. hydroxymethylbilane synthase (HMBS), EC 2.5.1.61
   H2O + 4 Porphobilinogen -> Hydroxymethylbilane + 4 Ammonium  (boundary)
   Genes: unknown gene

89. uroporphyrinogen III methyltransferase / synthase (UPP3S), EC 4.2.1.75
   Hydroxymethylbilane -> H2O + Uroporphyrinogen III  (boundary)
   Genes: RBRH_01045

90. uroporphyrinogen III methyltransferase / synthase (UPP3MT), EC 2.1.1.107
   2 S-Adenosyl-L-methionine + Uroporphyrinogen III -> 2 S-Adenosyl-L-homocysteine + dihydrosirohydrochlorin + H+  (boundary)
   Genes: RBRH_03154 or RBRH_01045

91. sirohydrochlorin dehydrogenase (NAD) (SHCHD2), EC 1.3.1.76
   dihydrosirohydrochlorin + Nicotinamide adenine dinucleotide -> H+ + Nicotinamide adenine dinucleotide - reduced + sirohydrochlorin  (boundary)
   Genes: unknown gene

92. uroporphyrinogen decarboxylase (uroporphyrinogen III) (UPPDC1), EC 4.1.1.37
   4 H+ + Uroporphyrinogen III -> 4 CO2 + Coproporphyrinogen III  (boundary)
   Genes: RBRH_00831

93. coproporphyrinogen oxidase (O2 required) (CPPPGO), EC 1.3.3.3
   Coproporphyrinogen III + 2 H+ + O2 -> 2 CO2 + 2 H2O + Protoporphyrinogen IX  (boundary)
   Genes: RBRH_02486

94. protoporphyrinogen oxidase (aerobic) (PPPGO), EC 1.3.3.4
   1.5 O2 + Protoporphyrinogen IX -> 3 H2O + Protoporphyrin  (boundary)
   Genes: RBRH_01044

95. gamma-glutamylcysteine synthetase (GLUCYS), EC 6.3.2.2
   ATP + L-Cysteine + L-Glutamate -> ADP + gamma-L-Glutamyl-L-cysteine + H+ + Phosphate  (boundary)
   Genes: RBRH_00003 or RBRH_02205

96. glutathione synthetase (GTHS), EC 6.3.2.3
   ATP + gamma-L-Glutamyl-L-cysteine + Glycine -> ADP + Reduced glutathione + H+ + Phosphate  (boundary)
   Genes: RBRH_02204

97. formaldehyde glutathione ligase (spontaneous) (FALGTHLs), EC 4.4.1.22
   Formaldehyde + Reduced glutathione <-> hydroxymethylglutathione  (boundary)
   Genes: none (spontaneous)

98. NAD kinase (NADK), EC 2.7.1.23
   ATP + Nicotinamide adenine dinucleotide -> ADP + H+ + Nicotinamide adenine dinucleotide phosphate  (boundary)
   Genes: RBRH_01648

99. hydroxymethylpyrimidine kinase (ATP) (HMPK1), EC 2.7.1.49
   4-Amino-5-hydroxymethyl-2-methylpyrimidine + ATP -> 4-Amino-2-methyl-5-phosphomethylpyrimidine + ADP + H+  (boundary)
   Genes: RBRH_00322 or RBRH_01485

100. phosphomethylpyrimidine kinase (PMPK), EC 2.7.4.7
   4-Amino-2-methyl-5-phosphomethylpyrimidine + ATP -> 2-Methyl-4-amino-5-hydroxymethylpyrimidine diphosphate + ADP  (boundary)
   Genes: RBRH_00322 or RBRH_01485

101. GTP diphosphokinase (GTPDPK), EC 2.7.6.5
   ATP + GTP -> AMP + Guanosine 3'-diphosphate 5'-triphosphate + H+  (boundary)
   Genes: RBRH_02966

102. guanosine 3'-diphosphate 5'-triphosphate 3'-diphosphatase (GDPTPDP), EC 3.1.7.2
   Guanosine 3'-diphosphate 5'-triphosphate + H2O -> GTP + Diphosphate  (boundary)
   Genes: RBRH_01008

103. guanosine-5'-triphosphate,3'-diphosphate diphosphatase (GTPDPDP), EC 3.6.1.40
   Guanosine 3'-diphosphate 5'-triphosphate + H2O -> H+ + Phosphate + Guanosine 3',5'-bis(diphosphate)  (boundary)
   Genes: RBRH_01089

104. guanosine-3',5'-bis(diphosphate) 3'-diphosphatase (PPGPPDP), EC 3.1.7.2
   H2O + Guanosine 3',5'-bis(diphosphate) -> GDP + Diphosphate  (boundary)
   Genes: RBRH_01008

105. acyl-carrier protein synthase (ACPS1), EC 2.7.8.7
   apoprotein + Coenzyme A -> acyl carrier protein + H+ + Adenosine 3',5'-bisphosphate  (boundary)
   Genes: RBRH_02776 or RBRH_02442

106. NAD nucleosidase (NADN), EC 3.2.2.5
   H2O + Nicotinamide adenine dinucleotide -> ADPribose + H+ + Nicotinamide  (boundary)

107. GTP cyclohydrolase I (GTPCI), EC 3.5.4.16
   GTP + H2O -> 2-Amino-4-hydroxy-6-(erythro-1,2,3-trihydroxypropyl)dihydropteridine triphosphate + Formate + H+  (boundary)
   Genes: RBRH_01160

108. 6-carboxy-5,6,7,8-tetrahydropterin synthase (CPH4S), EC 4.1.2.50
   2-Amino-4-hydroxy-6-(erythro-1,2,3-trihydroxypropyl)dihydropteridine triphosphate + H2O -> Acetaldehyde + 6-carboxy-5,6,7,8-tetrahydropterin + H+ + Inorganic triphosphate  (boundary)
   Genes: RBRH_02246

109. 7-deaza-7-carboxyguanine synthase (CDGS), EC 4.3.99.3
   6-carboxy-5,6,7,8-tetrahydropterin + H+ -> 7-deaza-7-carboxyguanine + Ammonium  (boundary)
   Genes: RBRH_02247

110. 7-cyano-7-carbaguanine synthase (CCGS), EC 6.3.4.20
   ATP + 7-deaza-7-carboxyguanine + Ammonium -> ADP + H2O + H+ + Phosphate + 7-cyano-7-carbaguanine  (boundary)
   Genes: RBRH_02248

111. 7-cyano-7-deazaguanine reductase (CDGR), EC 1.7.1.13
   3 H+ + 2 Nicotinamide adenine dinucleotide phosphate - reduced + 7-cyano-7-carbaguanine -> 2 Nicotinamide adenine dinucleotide phosphate + 7-aminomethyl-7-deazaguanine  (boundary)
   Genes: RBRH_02109

112. Dihydroneopterin triphosphate pyrophosphatase (DNTPPA), EC 3.6.1.67
   2-Amino-4-hydroxy-6-(erythro-1,2,3-trihydroxypropyl)dihydropteridine triphosphate + H2O -> Dihydroneopterin monophosphate + H+ + Diphosphate  (boundary)
   Genes: RBRH_02094

113. Dihydroneopterin monophosphate dephosphorylase (DNMPPA), EC 3.6.1, 3.6.1.-
   Dihydroneopterin monophosphate + H2O -> Dihydroneopterin + Phosphate  (boundary)

114. dihydroneopterin aldolase reversible (DHNPA2r), EC 4.1.2.25
   Dihydroneopterin <-> 6-hydroxymethyl dihydropterin + Glycolaldehyde  (boundary)
   Genes: RBRH_01963

115. 6-hydroxymethyl-dihydropterin pyrophosphokinase (HPPK2), EC 2.7.6.3
   6-hydroxymethyl dihydropterin + ATP -> 6-hydroxymethyl-dihydropterin pyrophosphate + AMP + H+  (boundary)
   Genes: RBRH_01638

116. Dihydroneopterin epimerase (DHNPTE)
   Dihydroneopterin <-> Dihydromonapterin  (boundary)
   Genes: RBRH_01963

117. GTP cyclohydrolase II (25drapp) (GTPCII2), EC 3.5.4.25
   GTP + 3 H2O -> 2,5-Diamino-6-(ribosylamino)-4-(3H)-pyrimidinone 5'-phosphate + Formate + 2 H+ + Diphosphate  (boundary)
   Genes: RBRH_00550 or RBRH_01418

118. diaminohydroxyphosphoribosylaminopryrimidine deaminase (25drapp) (DHPPDA2), EC 3.5.4.26
   2,5-Diamino-6-(ribosylamino)-4-(3H)-pyrimidinone 5'-phosphate + H2O + H+ -> 5-Amino-6-(5'-phosphoribosylamino)uracil + Ammonium  (boundary)
   Genes: RBRH_01413

119. 5-amino-6-(5-phosphoribosylamino)uracil reductase (APRAUR), EC 1.1.1.193
   5-Amino-6-(5'-phosphoribosylamino)uracil + H+ + Nicotinamide adenine dinucleotide phosphate - reduced -> 5-Amino-6-(5'-phosphoribitylamino)uracil + Nicotinamide adenine dinucleotide phosphate  (boundary)
   Genes: RBRH_01413

120. pyrimidine phosphatase (PMDPHT), EC 3.1.3.-, 3.1.3.104
   5-Amino-6-(5'-phosphoribitylamino)uracil + H2O -> 4-(1-D-Ribitylamino)-5-aminouracil + Phosphate  (boundary)

121. riboflavin synthase (RBFSa), EC 2.5.1.9
   4-(1-D-Ribitylamino)-5-aminouracil + 3,4-dihydroxy-2-butanone 4-phosphate -> 6,7-Dimethyl-8-(1-D-ribityl)lumazine + 2 H2O + Phosphate  (boundary)
   Genes: RBRH_01414

122. riboflavin synthase (RBFSb), EC 2.5.1.9
   2 6,7-Dimethyl-8-(1-D-ribityl)lumazine -> 4-(1-D-Ribitylamino)-5-aminouracil + Riboflavin  (boundary)
   Genes: RBRH_01419

123. riboflavin kinase (RBFK), EC 2.7.1.26
   ATP + Riboflavin -> ADP + FMN + H+  (boundary)
   Genes: RBRH_00935

124. FMN adenylyltransferase (FMNAT), EC 2.7.7.2
   ATP + FMN + H+ -> Flavin adenine dinucleotide oxidized + Diphosphate  (boundary)
   Genes: RBRH_00935

125. NAD diphosphatase (NADDP), EC 3.6.1.22
   H2O + Nicotinamide adenine dinucleotide -> AMP + 2 H+ + NMN  (boundary)
   Genes: RBRH_03584

126. nicotinamide-nucleotide adenylyltransferase (NMNAT), EC 2.7.7.1
   ATP + H+ + NMN -> Nicotinamide adenine dinucleotide + Diphosphate  (boundary)
   Genes: RBRH_02485

127. NMN nucleosidase (NMNN), EC 3.2.2.14
   H2O + NMN -> H+ + Nicotinamide + alpha-D-Ribose 5-phosphate  (boundary)

128. nicotinamide-nucleotide amidase (NMNDA), EC 3.5.1.42
   H2O + NMN -> Ammonium + Nicotinate D-ribonucleotide  (boundary)
   Genes: RBRH_03198

129. aspartate 1-decarboxylase (ASP1DC), EC 4.1.1.11
   L-Aspartate + H+ -> beta-Alanine + CO2  (boundary)
   Genes: RBRH_03134

130. 3,4-Dihydroxy-2-butanone-4-phosphate synthase (DB4PS), EC 4.1.99.12
   D-Ribulose 5-phosphate -> 3,4-dihydroxy-2-butanone 4-phosphate + Formate + H+  (boundary)
   Genes: RBRH_01418 or RBRH_02002

131. NAD+ synthase (glutamine-hydrolysing) (NADSGln), EC 6.3.5.1
   ATP + Deamino-NAD+ + L-Glutamine + H2O -> AMP + L-Glutamate + Nicotinamide adenine dinucleotide + Diphosphate  (boundary)
   Genes: RBRH_01038

132. glutathione hydralase (periplasmic) (GTHRDHpp), EC 3.4.19, 3.4.19.13
   Reduced glutathione + H2O -> Cys-Gly + L-Glutamate  (d)
   Genes: RBRH_01070

133. S-adenosylmethione:2-demthylmenaquinole methyltransferase (menaquinone 8) (AMMQLT8), EC 2.1.1.163
   2-Demethylmenaquinol 8 + S-Adenosyl-L-methionine -> S-Adenosyl-L-homocysteine + H+ + Menaquinol 8  (boundary)
   Genes: RBRH_02102

134. 4-amino-2-methyl-5-phosphomethylpyrimidine synthetase (AMPMS2)
   5-amino-1-(5-phospho-D-ribosyl)imidazole + H2O + Nicotinamide adenine dinucleotide -> 4-Amino-2-methyl-5-phosphomethylpyrimidine + 2 Formate + 3 H+ + Nicotinamide adenine dinucleotide - reduced  (boundary)
   Genes: RBRH_03038

135. L-aspartate oxidase (ASPO3)
   L-Aspartate + Ubiquinone-8 -> H+ + Iminoaspartate + Ubiquinol-8  (boundary)
   Genes: RBRH_00926

136. quinolinate synthase (QULNS), EC 2.5.1.72
   Dihydroxyacetone phosphate + Iminoaspartate -> 2 H2O + Phosphate + Quinolinate  (boundary)
   Genes: RBRH_00928

137. nicotinate-nucleotide diphosphorylase (carboxylating) (NNDPR), EC 2.4.2.19
   2 H+ + 5-Phospho-alpha-D-ribose 1-diphosphate + Quinolinate -> CO2 + Nicotinate D-ribonucleotide + Diphosphate  (boundary)
   Genes: RBRH_00927

138. L-aspartate oxidase (ASPO5), EC 1.5.99
   L-Aspartate + Fumarate -> H+ + Iminoaspartate + Succinate  (boundary)
   Genes: RBRH_00926

139. L-aspartate oxidase (ASPO6), EC 1.4.3.16
   L-Aspartate + O2 -> Hydrogen peroxide + H+ + Iminoaspartate  (boundary)
   Genes: RBRH_00926

140. Chorismate pyruvate lyase (CHRPL), EC 4.1.3.40
   chorismate -> 4-Hydroxybenzoate + Pyruvate  (boundary)
   Genes: RBRH_01366

141. cyclic pyranopterin monophosphate synthase (CPMPS), EC 4.1.99.18
   GTP + H2O -> cyclic pyranopterin monophosphate + Diphosphate  (boundary)
   Genes: RBRH_02600 and RBRH_01326

142. Erythrose 4-phosphate dehydrogenase (E4PD), EC 1.2.1.72
   D-Erythrose 4-phosphate + H2O + Nicotinamide adenine dinucleotide <-> 4-Phospho-D-erythronate + 2 H+ + Nicotinamide adenine dinucleotide - reduced  (boundary)
   Genes: RBRH_03186

143. Erythronate 4-phosphate (4per) dehydrogenase (PERD), EC 1.1.1.290
   4-Phospho-D-erythronate + Nicotinamide adenine dinucleotide <-> H+ + Nicotinamide adenine dinucleotide - reduced + 2-Oxo-3-hydroxy-4-phosphobutanoate  (boundary)
   Genes: unknown gene

144. GDP diphosphokinase (GDPDPK), EC 2.7.6.5
   ATP + GDP -> AMP + H+ + Guanosine 3',5'-bis(diphosphate)  (boundary)
   Genes: RBRH_02966 or RBRH_01008

145. Lipoyl(octanoyl) transferase (LIPOCT)
   H+ + Octanoyl-ACP (n-C8:0ACP) -> acyl carrier protein + octanoate (protein bound)  (boundary)
   Genes: RBRH_02214 or RBRH_04085

146. Malonyl-CoA methyltransferase (MALCOAMT)
   S-Adenosyl-L-methionine + Malonyl-CoA -> S-Adenosyl-L-homocysteine + malonyl-CoA methyl ester  (boundary)
   Genes: RBRH_04087

147. 3-Oxo-glutaryl-[ACP] methyl ester synthase (OGMEACPS)
   H+ + Malonyl-[acyl-carrier protein] + malonyl-CoA methyl ester -> CO2 + Coenzyme A + 3-Oxo-glutaryl-[acyl-carrier protein] methyl ester  (boundary)
   Genes: RBRH_02615

148. 3-Oxo-glutaryl-[ACP] methyl ester reductase (OGMEACPR), EC 1.1.1.100
   H+ + Nicotinamide adenine dinucleotide phosphate - reduced + 3-Oxo-glutaryl-[acyl-carrier protein] methyl ester -> 3-Hydroxyglutaryl-[acyl-carrier protein] methyl ester + Nicotinamide adenine dinucleotide phosphate  (boundary)
   Genes: RBRH_02617 or RBRH_02491

149. 3-Oxo-glutaryl-[ACP] methyl ester dehydratase (OGMEACPD), EC 4.2.1.59
   3-Hydroxyglutaryl-[acyl-carrier protein] methyl ester -> Enoylglutaryl-[acyl-carrier protein] methyl ester + H2O  (boundary)
   Genes: RBRH_00049

150. Enoylglutaryl-[ACP] methyl ester reductase (EGMEACPR), EC 1.3.1.10
   Enoylglutaryl-[acyl-carrier protein] methyl ester + H+ + Nicotinamide adenine dinucleotide phosphate - reduced -> Glutaryl-[acyl-carrier protein] methyl ester + Nicotinamide adenine dinucleotide phosphate  (boundary)
   Genes: RBRH_02885

151. 3-Oxo-pimeloyl-[ACP] methyl ester synthase (OPMEACPS), EC 2.3.1.41
   Glutaryl-[acyl-carrier protein] methyl ester + H+ + Malonyl-[acyl-carrier protein] -> acyl carrier protein + CO2 + 3-Oxo-pimeloyl-[acyl-carrier protein] methyl ester  (boundary)
   Genes: RBRH_02619

152. 3-Oxo-pimeloyl-[ACP] methyl ester reductase (OPMEACPR), EC 1.1.1.100
   H+ + Nicotinamide adenine dinucleotide phosphate - reduced + 3-Oxo-pimeloyl-[acyl-carrier protein] methyl ester -> 3-Hydroxypimeloyl-[acyl-carrier protein] methyl ester + Nicotinamide adenine dinucleotide phosphate  (boundary)
   Genes: RBRH_02617 or RBRH_02491

153. 3-Oxo-pimeloyl-[ACP] methyl ester dehydratase (OPMEACPD), EC 4.2.1.59
   3-Hydroxypimeloyl-[acyl-carrier protein] methyl ester -> Enoylpimeloyl-[acyl-carrier protein] methyl ester + H2O  (boundary)
   Genes: RBRH_00049

154. Enoylpimeloyl-[ACP] methyl ester reductase (EPMEACPR), EC 1.3.1.10
   Enoylpimeloyl-[acyl-carrier protein] methyl ester + H+ + Nicotinamide adenine dinucleotide phosphate - reduced -> Nicotinamide adenine dinucleotide phosphate + Pimeloyl-[acyl-carrier protein] methyl ester  (boundary)
   Genes: RBRH_02885

155. Pimeloyl-[ACP] methyl ester esterase (PMEACPE), EC 3.1.1.85
   H2O + Pimeloyl-[acyl-carrier protein] methyl ester -> Methanol + Pimeloyl-[acyl-carrier protein]  (boundary)
   Genes: unknown gene

156. NADP phosphatase (NADPPPS), EC 3.1.3.-, 3.1.3.1, 3.1.3.2
   H2O + Nicotinamide adenine dinucleotide phosphate -> Nicotinamide adenine dinucleotide + Phosphate  (boundary)

157. tyrosine lyase (TYRL), EC 4.1.99.19
   S-Adenosyl-L-methionine + Nicotinamide adenine dinucleotide phosphate - reduced + L-Tyrosine -> p-Cresol + 5'-Deoxyadenosine + dehydroglycine + H+ + L-Methionine + Nicotinamide adenine dinucleotide phosphate  (boundary)
   Genes: RBRH_02306

158. Aminoacetic acidoxygen oxidoreductase (deaminating) (AAAOOR), EC 1.4.3.3, 1.4.3.19
   Glycine + H2O + O2 -> Glyoxylate + Hydrogen peroxide + Ammonium  (boundary)
   Genes: RBRH_02308

159. S-adenosylmethione:2-demethylmenaquinone methyltransferase (rxn10094)
   2-Demethylmenaquinone 8 + S-Adenosyl-L-methionine -> S-Adenosyl-L-homocysteine + H+ + Menaquinone 8  (boundary)
   Genes: RBRH_02102

160. L-aspartate oxidase (ASPO4)
   L-Aspartate + Menaquinone 8 -> H+ + Iminoaspartate + Menaquinol 8  (boundary)
   Genes: RBRH_00926

Genes: RBRH_02617, RBRH_02491, RBRH_02852, RBRH_02511, RBRH_01413, RBRH_02885, RBRH_02486, RBRH_01044, RBRH_01081, RBRH_01754, RBRH_03154, RBRH_01045, RBRH_01640, RBRH_02619, RBRH_02660, RBRH_02591, RBRH_00927, RBRH_01162, RBRH_01099, RBRH_01656, RBRH_02305, RBRH_03843, RBRH_01414, RBRH_01419, RBRH_01712, RBRH_03101, RBRH_01641, RBRH_01648, RBRH_03241, RBRH_00935, RBRH_02227, RBRH_00322, RBRH_01485, RBRH_03196, RBRH_01638, RBRH_02966, RBRH_02485, RBRH_02154, RBRH_02776, RBRH_02442, RBRH_02661, RBRH_03099, RBRH_01008, RBRH_03198, RBRH_01160, RBRH_00550, RBRH_01418, RBRH_03584, RBRH_01089, RBRH_03134, RBRH_00938, RBRH_00831, RBRH_01963, RBRH_02002, RBRH_02338, RBRH_00049, RBRH_01646, RBRH_01412, RBRH_02893, RBRH_03133, RBRH_00189, RBRH_00003, RBRH_02205, RBRH_02204, RBRH_03100, RBRH_01038, RBRH_02598, RBRH_01070, RBRH_02109, RBRH_03673, RBRH_02988, RBRH_01534, RBRH_02102, RBRH_03038, RBRH_00926, RBRH_02597, RBRH_03672, RBRH_02248, RBRH_02247, RBRH_02148, RBRH_01366, RBRH_02246, RBRH_02600, RBRH_01326, RBRH_00920, RBRH_03436, RBRH_00056, RBRH_02094, RBRH_03569, RBRH_01161, RBRH_03430, RBRH_03186, RBRH_02403, RBRH_01663, RBRH_02178, RBRH_03826, RBRH_02214, RBRH_04085, RBRH_02213, RBRH_03512, RBRH_04087, RBRH_03401, RBRH_03400, RBRH_00232, RBRH_03671, RBRH_01750, RBRH_03670, RBRH_02200, RBRH_03235, RBRH_02615, RBRH_03267, RBRH_02393, RBRH_02057, RBRH_01423, RBRH_02409, RBRH_02099, RBRH_02052, RBRH_02443, RBRH_00928, RBRH_02308, RBRH_02306, RBRH_03571